Cyanoamino acid metabolism in Brevibacterium senegalense
Subsystem of 1033736.3 (emmamglass/ProbioticsAndWomensHealth), a genome-scale metabolic model of Brevibacterium senegalense. It holds 5 reactions and 6 genes.
The model file names no subsystems; reactions are grouped by the subsystem or pathway that their identifiers have in BiGG, VMH, KEGG or MetaCyc, so a group may be only a fragment of its pathway.
Identifiers like pow:IJ21_43150 are KEGG genes, often of other species, which seem to stand in for this genome's matching genes.

- L-3-Cyanoalanine + L-Glutamate ⇌ gamma-Glutamyl-beta-cyanoalanine + H2O in the cytosol. (5-Glutamyl)-peptide:amino-acid 5-glutamyltransferase (EC 2.3.2.2), encoded by pow:IJ21_43150 or brx:BH708_10080.
- H2O + (R)-Prunasin ⇌ Mandelonitrile + ALPHA-D-GLUCOSE in the cytosol. (R)-Prunasin beta-D-glucohydrolase (EC 3.2.1.118), encoded by mfol:DXT68_14260 or now:GBF35_11770 or lxy:O159_27230.
- (R)-Prunasin + ALPHA-D-GLUCOSE ⇌ (R)-Amygdalin + H2O in the cytosol. amygdalin beta-glucosidase (EC 3.2.1.117), encoded by mfol:DXT68_14260 or now:GBF35_11770 or lxy:O159_27230.
- alpha-Aminopropiononitrile + 2 H2O + H+ ⇌ NH3 + D-Alanine in the cytosol. alpha-Aminopropiononitrile aminohydrolase (EC 3.5.5.1), encoded by bri:FDF13_13580.
- 4-Amino-4-cyanobutanoic acid + 2 H2O ⇌ NH3 + D-Glutamate in the cytosol. gamma-Amino-gamma-cyanobutanoate aminohydrolase (EC 3.5.5.1), encoded by bri:FDF13_13580.